One subsystem of Andres (Talon-Jost/SynCom), a genome-scale metabolic model of an organism or community that the file does not name: 8 reactions and 4 genes.

1. Uroporphyrinogen-III carboxy-lyase, EC 4.1.1.37
   4 H+ + UroporphyrinogenIII → 4 CO2 + CoproporphyrinogenIII  (cytosol)
   Genes: gnl_DSMZ_unitig_0_quiver_consensus_539627_540691

2. Coproporphyrinogen:oxygen oxidoreductase(decarboxylating), EC 1.3.3.3
   2 H+ + O2 + CoproporphyrinogenIII → 2 H2O + 2 CO2 + ProtoporphyrinogenIX  (cytosol)
   Genes: gnl_DSMZ_unitig_0_quiver_consensus_46547_47443

3. Protoporphyrinogen-IX:oxygen oxidoreductase, EC 1.3.3.4
   3 O2 + 2 ProtoporphyrinogenIX → 6 H2O + 2 Protoporphyrin  (cytosol)

4. Magnesium-protoporphyrin IX chelatase, EC 6.6.1.1
   H2O + ATP + Protoporphyrin + Mg ⇌ Phosphate + 3 H+ + ADP + Mg-protoporphyrin IX  (cytosol)
   Genes: gnl_DSMZ_unitig_0_quiver_consensus_4198128_4197307 and gnl_DSMZ_unitig_0_quiver_consensus_4202158_4198394

5. protoporphyrinogen oxidase (aerobic), EC 1.3.3.4
   1.5 O2 + ProtoporphyrinogenIX → 3 H2O + Protoporphyrin  (cytosol)

6. protoporphyrinogen oxidase (anaerobic), EC 1.3.3.4
   3 Fumarate + ProtoporphyrinogenIX → 3 Succinate + Protoporphyrin  (cytosol)

7. coproporphyrinogen oxidase, EC 1.3.3.3
   2 H+ + 2 O2 + CoproporphyrinogenIII → 2 CO2 + 2 H2O2 + ProtoporphyrinogenIX  (cytosol)
   Genes: gnl_DSMZ_unitig_0_quiver_consensus_46547_47443

8. Uroporphyrinogen I carboxy-lyase, EC 4.1.1.37
   4 H+ + UroporphyrinogenI → 4 CO2 + CoproporphyrinogenI  (cytosol)
   Genes: gnl_DSMZ_unitig_0_quiver_consensus_539627_540691

Genes: gnl_DSMZ_unitig_0_quiver_consensus_539627_540691, gnl_DSMZ_unitig_0_quiver_consensus_46547_47443, gnl_DSMZ_unitig_0_quiver_consensus_4198128_4197307, gnl_DSMZ_unitig_0_quiver_consensus_4202158_4198394

Subsystem: 3,8-divinyl-chlorophyllide a biosynthesis III (aerobic, light independent)